A KEGG organism pathway
Organism: Leptospira borgpetersenii JB197 (Prokaryotes > Bacteria > Spirochaetota > Leptospira)
Derived from the reference map by orthology, which does not show that the pathway is active here.

Reactions:
- UDP-glucose <=> UDP-glucuronate. UDP-glucose + H2O + 2 NAD+ <=> UDP-glucuronate + 2 NADH + 2 H+ (R00286, EC 1.1.1.22). Catalysed by UDPglucose 6-dehydrogenase: ugd (LBJ_0959).
- D-Glucose 1-phosphate => UDP-glucose. UTP + D-Glucose 1-phosphate <=> Diphosphate + UDP-glucose (R00289, EC 2.7.7.9). Catalysed by UTP--glucose-1-phosphate uridylyltransferase: LBJ_4113.
- D-Ribulose 5-phosphate <=> D-Xylulose 5-phosphate (R01529, EC 5.1.3.1). Catalysed by ribulose-phosphate 3-epimerase: rpe (LBJ_1437).

Name of this pathway: Pentose and glucuronate interconversions - Leptospira borgpetersenii JB197
KEGG pathway lbj00040
Class: Metabolism > Carbohydrate metabolism
